xanthine and xanthosine salvage in Lachnobacterium bovis C6A12
Subsystem of Lachnobacterium_bovis_C6A12_[LacbovC6A12_FD]-draft (thh32/MiMiC2), a genome-scale metabolic model of Lachnobacterium bovis C6A12. It holds 3 reactions and 1 gene.

reaction | equation | compartment | EC | gene rule | PMID
Deoxyguanosine:orthophosphate ribosyltransferase | Phosphate + Deoxyguanosine <-> deoxyribose-1-phosphate + Guanine | cytosol | 2.4.2.2, 2.4.2.4 | scaffold00002_142410_143648 | -
deoxyuridine:orthophosphate 2-deoxy-D-ribosyltransferase | Phosphate + Deoxyuridine <-> Uracil + deoxyribose-1-phosphate | cytosol | 2.4.2.2, 2.4.2.4 | scaffold00002_142410_143648 | -
Deoxyinosine:orthophosphate ribosyltransferase | Phosphate + Deoxyinosine <-> HYXN + deoxyribose-1-phosphate | cytosol | 2.4.2.2, 2.4.2.4 | scaffold00002_142410_143648 | -